One subsystem of 157 (SBRG/bigg_models), a genome-scale metabolic model of an organism or community that the file does not name: 3 reactions and 3 genes.

reaction | equation | compartment | EC | gene rule | PMID
Piperideine dehydrogenase | NAD+ + Piperideine + 2 H2O => H+ + 5-Aminopentanoate + NADH | cytosol | 1.5.1 | NRG857_15520 | -
Glutarate-semialdehyde:NAD+ oxidoreductase | H2O + NAD+ + 5-Oxopentanoate <=> 2 H+ + Glutarate + NADH | cytosol | 1.2.1.20 | NRG857_13025 | -
Glutaryl-CoA synthetase | CoA + Glutarate + ATP => ADP + Phosphate + Glutaryl-CoA | cytosol | 6.2.1.6 | NRG857_03245 | -

Genes: NRG857_15520, NRG857_13025, NRG857_03245

Subsystem: Lysine Metabolism